One subsystem of AGORA2 Staphylococcus aureus subsp aureus M013, a genome-scale metabolic model of Staphylococcus aureus subsp aureus M013, version 2.01: 7 reactions and 8 genes.

1. Formate Dehydrogenase, EC 1.2.1.2
   Formate + NAD+ -> CO2 + NADH  (cytosol)
   Genes: M013TW_RS11740 or M013TW_RS11585

2. Glycoaldehyde:CO2 ligase, EC 4.1.1.40
   CO2 + glycolaldehyde -> H+ + 3-hydroxypyruvate  (cytosol)

3. glu-L[c]:ferredoxin oxidoreductase (transaminating), EC 1.4.7.1
   Oxidized ferredoxin + 2 L-glutamate <-> 2-Oxoglutarate + Reduced ferredoxin + L-glutamine  (cytosol)
   Genes: 1118959.3.2318_5.peg

4. Glyoxylate Oxidase
   glyoxylate + H2O + NAD+ -> 2 H+ + NADH + oxalate(2-)  (cytosol)
   Genes: M013TW_RS10755 or M013TW_RS10085

5. Glycolate dehydrogenase (NAD), EC 1.1.1.26
   glyoxylate + H+ + NADH -> glycolate + NAD+  (cytosol)
   Genes: (M013TW_RS11715 or M013TW_RS04370) and (M013TW_RS11715 or M013TW_RS04370)

6. Glycolate Dehydrogenase (NADP), EC 1.1.1.79
   glyoxylate + H+ + NADPH -> glycolate + NADP+  (cytosol)
   Genes: (M013TW_RS11715 or M013TW_RS04370) and (M013TW_RS04370 or M013TW_RS11715)

7. Phosphoglycolate Phosphatase, EC 3.1.3.18
   2-phosphonatoglycolate(3-) + H2O -> glycolate + phosphate  (cytosol)
   Genes: M013TW_RS11795

Genes: M013TW_RS11740, M013TW_RS11585, 1118959.3.2318_5.peg, M013TW_RS10755, M013TW_RS10085, M013TW_RS11715, M013TW_RS04370, M013TW_RS11795

Subsystem: Glyoxylate and dicarboxylate metabolism